consensus_com (YunliEricHsieh/IMIC): Reactions with no subsystem (part 74 of 162)
Organism: an organism or community that the file does not name
46886 reactions and 11786 genes.

19589. MNXR136152_c6
   MNXM3 + MNXM727276 + MNXM8602 → MNXM1 + MNXM11 + MNXM728294 + MNXM18744  (cytosol_6)
   Genes: HLX48_RS00875 or HLX48_RS02405 or HLX48_RS04335 or HLX48_RS05570

19590. MNXR136347_c6
   MNXM3 + MNXM727276 + MNXM3990 → MNXM11 + MNXM728294 + MNXM8749  (cytosol_6)
   Genes: HLX48_RS00875 or HLX48_RS02405 or HLX48_RS04335 or HLX48_RS05570

19591. MNXR136348_c6
   MNXM3 + MNXM727276 + MNXM4586 → MNXM11 + MNXM728294 + MNXM8304  (cytosol_6)
   Genes: HLX48_RS00875 or HLX48_RS02405 or HLX48_RS04335 or HLX48_RS05570

19592. MNXR136349_c6
   MNXM3 + MNXM727276 + MNXM3272 → MNXM11 + MNXM728294 + MNXM8751  (cytosol_6)
   Genes: HLX48_RS00875 or HLX48_RS02405 or HLX48_RS04335 or HLX48_RS05570

19593. MNXR136350_c6
   MNXM3 + MNXM727276 + MNXM3273 → MNXM11 + MNXM728294 + MNXM8753  (cytosol_6)
   Genes: HLX48_RS00875 or HLX48_RS02405 or HLX48_RS04335 or HLX48_RS05570

19594. MNXR136352_c6
   MNXM3 + MNXM727276 + MNXM734130 → MNXM11 + MNXM728294 + MNXM8755  (cytosol_6)
   Genes: HLX48_RS00875 or HLX48_RS02405 or HLX48_RS04335 or HLX48_RS05570

19595. MNXR151376_c6
   MNXM727276 + MNXM728548 → MNXM1104283 + MNXM740696  (cytosol_6)
   Genes: HLX48_RS01455 and HLX48_RS00375

19596. MNXR136034_c6
   MNXM3 + MNXM727276 + MNXM900 → MNXM11 + MNXM728294 + MNXM56353  (cytosol_6)
   Genes: HLX48_RS00875 and HLX48_RS05570 and HLX48_RS04335

19597. MNXR135836_c6
   MNXM56353 → MNXM1 + MNXM1104633  (cytosol_6)
   Genes: HLX48_RS05685

19598. MNXR192055_c6_r
   H2O + MNXM1104633 → MNXM1106166  (cytosol_6)
   Genes: HLX48_RS02415 or HLX48_RS04825 or HLX48_RS04835 or HLX48_RS05685

19599. MNXR192055_c6
   MNXM1106166 → H2O + MNXM1104633  (cytosol_6)
   Genes: HLX48_RS02415 or HLX48_RS04825 or HLX48_RS04835 or HLX48_RS05685

19600. MNXR192518_c6
   MNXM8 + MNXM1106166 → MNXM1 + MNXM10 + MNXM1104713  (cytosol_6)
   Genes: HLX48_RS00950 or HLX48_RS05685

19601. MNXR190484_c6
   MNXM3 + MNXM727276 + MNXM729595 → MNXM1 + MNXM11 + MNXM728294 + MNXM1103802  (cytosol_6)
   Genes: HLX48_RS00875 and HLX48_RS05570 and HLX48_RS04335

19602. MNXR136033_c6
   MNXM3 + MNXM727276 + MNXM65309 → MNXM11 + MNXM728294 + MNXM1105956  (cytosol_6)
   Genes: HLX48_RS00875 and HLX48_RS05570 and HLX48_RS04335

19603. MNXR135910_c6
   MNXM1105956 → MNXM1104783  (cytosol_6)
   Genes: HLX48_RS05685

19604. MNXR188216_c6_r
   MNXM727276 + MNXM1104627 → H2O + 2 MNXM1 + MNXM1104266 + MNXM20  (cytosol_6)

19605. MNXR149510_c6
   MNXM735438 + MNXM20 + MNXM1106032 → MNXM25 + MNXM13 + MNXM1106124  (cytosol_6)
   Genes: HLX48_RS05755 and HLX48_RS09160 and HLX48_RS12075

19606. MNXR149512_c6
   MNXM735438 + MNXM20 + MNXM1106021 → MNXM25 + MNXM13 + MNXM1106114  (cytosol_6)
   Genes: HLX48_RS05755 and HLX48_RS09160 and HLX48_RS12075

19607. MNXR149850_c6
   MNXM20 + MNXM696 → MNXM741173 + MNXM737312  (cytosol_6)
   Genes: HLX48_RS03985

19608. MNXR146103_c6
   MNXM8 + MNXM737312 → MNXM10 + MNXM13 + MNXM153  (cytosol_6)
   Genes: HLX48_RS03155

19609. MNXR147400_c6_r
   MNXM1108206 + MNXM737312 → MNXM46 + MNXM696  (cytosol_6)
   Genes: HLX48_RS05015

19610. MNXR106658_c6
   MNXM8 + MNXM696 → MNXM10 + MNXM13 + MNXM76  (cytosol_6)
   Genes: HLX48_RS03155

19611. MNXR146618_c6
   MNXM3 + MNXM76 + MNXM90668 → MNXM1 + MNXM11 + MNXM728294 + MNXM741216  (cytosol_6)
   Genes: HLX48_RS09500

19612. MNXR151487_c6_r
   MNXM29 + MNXM76 → H2O + MNXM740896  (cytosol_6)
   Genes: HLX48_RS13090 or HLX48_RS08040 or HLX48_RS11205 or HLX48_RS08040

19613. MNXR151487_c6
   H2O + MNXM740896 → MNXM29 + MNXM76  (cytosol_6)
   Genes: HLX48_RS13090 or HLX48_RS08040 or HLX48_RS11205 or HLX48_RS08040

19614. MNXR100450_c6
   MNXM3 + MNXM29 + MNXM735669 → MNXM1 + MNXM40333 + MNXM9 + MNXM490899  (cytosol_6)
   Genes: HLX48_RS10820 or HLX48_RS15100

19615. MNXR96117_c6_r
   MNXM40333 + MNXM735047 → MNXM3 + MNXM432  (cytosol_6)
   Genes: HLX48_RS03470

19616. MNXR111053_c6
   MNXM3 + MNXM60 + MNXM1105983 → MNXM1 + MNXM40333 + MNXM9 + MNXM728322  (cytosol_6)
   Genes: HLX48_RS01695

19617. MNXR153326_c6_r
   MNXM40333 + MNXM436 → MNXM3 + MNXM736654  (cytosol_6)
   Genes: HLX48_RS02515

19618. MNXR152984_c6
   MNXM3 + H2O + MNXM90585 → MNXM1 + MNXM40333 + MNXM729216  (cytosol_6)
   Genes: HLX48_RS09495

19619. MNXR97804_c6_r
   MNXM40333 + MNXM152 → MNXM3 + MNXM257  (cytosol_6)
   Genes: HLX48_RS00405

19620. MNXR102035_c6
   H2O + MNXM257 → MNXM9 + MNXM420  (cytosol_6)
   Genes: HLX48_RS04040 or HLX48_RS04605

19621. MNXR104885_c6
   MNXM3 + MNXM420 → MNXM1 + MNXM40333 + MNXM257  (cytosol_6)

19622. MNXR188119_c6_r
   MNXM40333 + MNXM1103285 → MNXM3 + MNXM1101285  (cytosol_6)
   Genes: HLX48_RS02515

19623. MNXR96485_c6
   2 MNXM3 + H2O + MNXM60 + MNXM37 → 2 MNXM1 + 2 MNXM40333 + MNXM9 + MNXM741173 + MNXM138  (cytosol_6)
   Genes: HLX48_RS04430 or HLX48_RS14225 or HLX48_RS14230 or (HLX48_RS14225 and HLX48_RS14230)

19624. MNXR190718_c6_r
   MNXM40333 + MNXM1103553 → MNXM3 + MNXM1103285  (cytosol_6)
   Genes: HLX48_RS03470 or HLX48_RS11120

19625. MNXR146324_c6
   MNXM1103285 + MNXM741333 → H2O + MNXM436 + MNXM729075  (cytosol_6)
   Genes: HLX48_RS00475 or (HLX48_RS00470 and HLX48_RS00475) or (HLX48_RS00475 and HLX48_RS03035) or (HLX48_RS00475 and HLX48_RS07145) or (HLX48_RS00470 and HLX48_RS00475 and HLX48_RS03035) or (HLX48_RS00470 and HLX48_RS00475 and HLX48_RS07145)

19626. MNXR146323_c6
   MNXM1103285 + MNXM741334 → H2O + MNXM436 + MNXM729079  (cytosol_6)
   Genes: HLX48_RS00470 and HLX48_RS00475

19627. MNXR188121_c6_r
   MNXM1103285 + MNXM735047 → MNXM1 + MNXM1101285 + MNXM286  (cytosol_6)
   Genes: HLX48_RS02515

19628. MNXR101884_c6
   MNXM8 + MNXM286 → MNXM1 + MNXM5 + MNXM735047  (cytosol_6)
   Genes: HLX48_RS08650 or HLX48_RS13550

19629. MNXR146319_c6_r
   H2O + MNXM735047 + MNXM729081 → MNXM40333 + MNXM741339  (cytosol_6)
   Genes: HLX48_RS07145

19630. MNXR188501_c6_r
   MNXM40333 + MNXM1101474 → MNXM3 + MNXM1102128  (cytosol_6)
   Genes: HLX48_RS03470 or HLX48_RS11120

19631. MNXR146337_c6
   MNXM1102128 + MNXM741339 → H2O + MNXM572 + MNXM729081  (cytosol_6)
   Genes: HLX48_RS07145

19632. MNXR146337_c6_r
   H2O + MNXM572 + MNXM729081 → MNXM1102128 + MNXM741339  (cytosol_6)
   Genes: HLX48_RS07145

19633. MNXR188974_c6_r
   MNXM40333 + MNXM1102128 → MNXM3 + MNXM1104823  (cytosol_6)
   Genes: HLX48_RS03160 or HLX48_RS13215

19634. MNXR151557_c6
   MNXM3 + MNXM1102165 → MNXM1 + MNXM40333 + MNXM731883  (cytosol_6)
   Genes: HLX48_RS14280

19635. MNXR188503_c6_r
   MNXM40333 + MNXM1103718 → MNXM3 + MNXM1102191  (cytosol_6)
   Genes: HLX48_RS03470 or HLX48_RS11120

19636. MNXR146331_c6
   MNXM1102191 + MNXM741339 → H2O + MNXM411 + MNXM729081  (cytosol_6)
   Genes: HLX48_RS07145

19637. MNXR146331_c6_r
   H2O + MNXM411 + MNXM729081 → MNXM1102191 + MNXM741339  (cytosol_6)
   Genes: HLX48_RS07145

19638. MNXR96876_c6_r
   2 MNXM1102191 → MNXM1103718 + MNXM1103302  (cytosol_6)
   Genes: HLX48_RS03470

19639. MNXR136258_c6_r
   MNXM1103302 + MNXM11396 → MNXM66 + MNXM8381  (cytosol_6)
   Genes: HLX48_RS13985

19640. MNXR99881_c6
   MNXM509 + MNXM66 → MNXM77 + MNXM223  (cytosol_6)
   Genes: HLX48_RS00155 or HLX48_RS14670

19641. MNXR191073_c6_r
   MNXM435 + MNXM77 → MNXM1104787  (cytosol_6)
   Genes: HLX48_RS09980

19642. MNXR191073_c6
   MNXM1104787 → MNXM435 + MNXM77  (cytosol_6)
   Genes: HLX48_RS09980

19643. MNXR153527_c6_r
   MNXM77 + MNXM732880 → MNXM731750  (cytosol_6)
   Genes: HLX48_RS01600 or HLX48_RS03980

19644. MNXR153527_c6
   MNXM731750 → MNXM77 + MNXM732880  (cytosol_6)
   Genes: HLX48_RS01600 or HLX48_RS03980

19645. MNXR152943_c6
   MNXM8 + MNXM732880 → MNXM1 + MNXM10 + MNXM310  (cytosol_6)
   Genes: HLX48_RS02275

19646. MNXR106430_c6
   H2O + MNXM8 + MNXM310 → 2 MNXM1 + MNXM10 + MNXM23  (cytosol_6)
   Genes: HLX48_RS01130 or HLX48_RS01630 or HLX48_RS01780 or HLX48_RS04010 or HLX48_RS04220 or HLX48_RS04615 or HLX48_RS04805 or HLX48_RS08190 or HLX48_RS08755 or HLX48_RS08905 or HLX48_RS12920

19647. MNXR146574_c6_r
   MNXM77 → MNXM739946  (cytosol_6)
   Genes: HLX48_RS11940

19648. MNXR110598_c6_r
   MNXM739946 + MNXM1108350 → MNXM256 + MNXM186  (cytosol_6)
   Genes: HLX48_RS11375

19649. MNXR151559_c6_r
   MNXM726902 + MNXM256 → MNXM159 + MNXM1705  (cytosol_6)
   Genes: HLX48_RS01910 or HLX48_RS12750 or HLX48_RS14020 and HLX48_RS12745

19650. MNXR142260_c6_r
   MNXM256 + MNXM740145 → MNXM1024 + MNXM739354  (cytosol_6)
   Genes: HLX48_RS09260 and HLX48_RS09265

19651. MNXR144603_c6_r
   MNXM256 + MNXM730790 → MNXM1024 + MNXM739428  (cytosol_6)
   Genes: HLX48_RS09260 and HLX48_RS09265

19652. MNXR142264_c6_r
   MNXM256 + MNXM738205 → MNXM1024 + MNXM739352  (cytosol_6)
   Genes: HLX48_RS09260 and HLX48_RS09265

19653. MNXR192665_c6_r
   MNXM1105762 + MNXM77 → MNXM1 + MNXM66 + MNXM1105937  (cytosol_6)
   Genes: HLX48_RS06540 and HLX48_RS00155

19654. MNXR102590_c6
   MNXM66 + MNXM736328 → MNXM1 + MNXM1103302 + MNXM5272  (cytosol_6)
   Genes: HLX48_RS13985

19655. MNXR136259_c6_r
   MNXM1103302 + MNXM11360 → MNXM66 + MNXM8378  (cytosol_6)
   Genes: HLX48_RS13985

19656. MNXR102591_c6
   MNXM66 + MNXM736325 → MNXM1 + MNXM1103302 + MNXM5271  (cytosol_6)
   Genes: HLX48_RS13985

19657. MNXR136260_c6_r
   MNXM1103302 + MNXM11394 → MNXM66 + MNXM8380  (cytosol_6)
   Genes: HLX48_RS13985

19658. MNXR145990_c6
   MNXM66 + MNXM736316 → MNXM1 + MNXM1103302 + MNXM739994  (cytosol_6)
   Genes: HLX48_RS13985

19659. MNXR145982_c6
   H2O + MNXM739994 → MNXM9 + MNXM739991  (cytosol_6)
   Genes: HLX48_RS08475 or HLX48_RS10685

19660. MNXR103332_c6_r
   MNXM9 + MNXM142 → H2O + MNXM1492  (cytosol_6)

19661. MNXR114523_c6_r
   MNXM9 + MNXM1100510 → MNXM1107623 + MNXM101100  (cytosol_6)
   Genes: HLX48_RS01195

19662. MNXR114523_c6
   MNXM1107623 + MNXM101100 → MNXM9 + MNXM1100510  (cytosol_6)
   Genes: HLX48_RS01195

19663. MNXR137709_c6_r
   MNXM101100 → MNXM11919  (cytosol_6)

19664. MNXR137709_c6
   MNXM11919 → MNXM101100  (cytosol_6)

19665. MNXR145992_c6
   MNXM66 + MNXM736453 → MNXM1 + MNXM1103302 + MNXM739997  (cytosol_6)
   Genes: HLX48_RS13985

19666. MNXR145984_c6
   H2O + MNXM739997 → MNXM9 + MNXM737492  (cytosol_6)
   Genes: HLX48_RS08475 or HLX48_RS10685

19667. MNXR135017_c6
   MNXM66 + MNXM12236 → MNXM77 + MNXM89812  (cytosol_6)
   Genes: HLX48_RS00155

19668. MNXR147433_c6
   MNXM66 + MNXM732256 → MNXM1103302 + MNXM740943  (cytosol_6)
   Genes: HLX48_RS13985

19669. MNXR147494_c6
   H2O + MNXM740943 → MNXM1 + MNXM9 + MNXM725992  (cytosol_6)

19670. MNXR136187_c6
   H2O + MNXM740943 → MNXM1 + MNXM9 + MNXM90562  (cytosol_6)

19671. MNXR149707_c6
   MNXM66 + MNXM729261 → MNXM727276 + MNXM729350  (cytosol_6)
   Genes: HLX48_RS03455

19672. MNXR145554_c6_r
   MNXM727276 + MNXM731937 → MNXM740692 + MNXM1106093  (cytosol_6)
   Genes: HLX48_RS00385 and HLX48_RS00375

19673. MNXR105195_c6_r
   MNXM727276 + MNXM147794 → MNXM1104266 + MNXM1106156  (cytosol_6)
   Genes: HLX48_RS05240 or HLX48_RS05680

19674. MNXR190920_c6_r
   MNXM727276 + MNXM9096 → MNXM1105985 + MNXM1277  (cytosol_6)
   Genes: HLX48_RS09270

19675. MNXR190920_c6
   MNXM1105985 + MNXM1277 → MNXM727276 + MNXM9096  (cytosol_6)
   Genes: HLX48_RS09270

19676. MNXR190204_c6_r
   MNXM727276 + MNXM730792 → MNXM1277 + MNXM1104535  (cytosol_6)
   Genes: HLX48_RS09270

19677. MNXR135216_c6
   MNXM1105985 + MNXM1277 → MNXM727276 + MNXM738205  (cytosol_6)
   Genes: HLX48_RS09270

19678. MNXR111474_c6_r
   MNXM727276 + MNXM731117 → MNXM1104266 + MNXM738499  (cytosol_6)
   Genes: HLX48_RS00935 or HLX48_RS05240 or HLX48_RS05680 or HLX48_RS08870 or HLX48_RS11690 or HLX48_RS12455

19679. MNXR111478_c6_r
   MNXM727276 + MNXM731112 → MNXM1104266 + MNXM738494  (cytosol_6)
   Genes: HLX48_RS00935 or HLX48_RS05240 or HLX48_RS05680 or HLX48_RS08870 or HLX48_RS11690 or HLX48_RS12455

19680. MNXR111482_c6_r
   MNXM727276 + MNXM731107 → MNXM1104266 + MNXM731086  (cytosol_6)
   Genes: HLX48_RS00935 or HLX48_RS05240 or HLX48_RS05680 or HLX48_RS08870 or HLX48_RS11690 or HLX48_RS12455

19681. MNXR111520_c6_r
   MNXM727276 + MNXM91783 → MNXM1104266 + MNXM1104405  (cytosol_6)
   Genes: HLX48_RS00935 or HLX48_RS05240 or HLX48_RS05680 or HLX48_RS08870 or HLX48_RS11690 or HLX48_RS12455

19682. MNXR111752_c6
   H2O + MNXM1104405 → 2 MNXM1 + MNXM727276 + MNXM7161  (cytosol_6)

19683. MNXR111536_c6_r
   MNXM727276 + MNXM739237 → MNXM1104266 + MNXM1106061  (cytosol_6)
   Genes: HLX48_RS00935 or HLX48_RS05240 or HLX48_RS05680 or HLX48_RS08870 or HLX48_RS11690 or HLX48_RS12455

19684. MNXR188833_c6_r
   MNXM727276 + MNXM1104147 → MNXM1106156 + MNXM1103837  (cytosol_6)
   Genes: HLX48_RS08870

19685. MNXR147580_c6
   MNXM729261 + MNXM729350 → MNXM1 + MNXM727276 + MNXM1107828  (cytosol_6)
   Genes: HLX48_RS09380

19686. MNXR135825_c6
   MNXM66 + MNXM726235 → MNXM1103432 + MNXM740696  (cytosol_6)
   Genes: HLX48_RS03455

19687. MNXR135829_c6
   MNXM66 + MNXM162484 → MNXM740696 + MNXM734212  (cytosol_6)
   Genes: HLX48_RS03455

19688. MNXR188649_c6
   MNXM66 + MNXM4507 → MNXM1103302 + MNXM5266  (cytosol_6)
   Genes: HLX48_RS13985

19689. MNXR102560_c6
   H2O + MNXM5266 → MNXM9 + MNXM1771  (cytosol_6)
   Genes: HLX48_RS08475 or HLX48_RS10685

19690. MNXR135933_c6
   H2O + MNXM5266 → MNXM1 + MNXM9 + MNXM162584  (cytosol_6)

19691. MNXR135938_c6
   MNXM66 + MNXM736330 → MNXM1103302 + MNXM5272  (cytosol_6)
   Genes: HLX48_RS13985

19692. MNXR102561_c6
   H2O + MNXM5272 → MNXM9 + MNXM737417  (cytosol_6)
   Genes: HLX48_RS08475 or HLX48_RS10685

19693. MNXR135934_c6
   H2O + MNXM5272 → MNXM1 + MNXM9 + MNXM145672  (cytosol_6)

19694. MNXR135939_c6
   MNXM66 + MNXM736327 → MNXM1103302 + MNXM5271  (cytosol_6)
   Genes: HLX48_RS13985

19695. MNXR102562_c6
   H2O + MNXM5271 → MNXM9 + MNXM2029  (cytosol_6)
   Genes: HLX48_RS08475 or HLX48_RS10685

19696. MNXR135935_c6
   H2O + MNXM5271 → MNXM1 + MNXM9 + MNXM145918  (cytosol_6)

19697. MNXR145989_c6
   MNXM66 + MNXM734067 → MNXM1103302 + MNXM734046  (cytosol_6)
   Genes: HLX48_RS13985

19698. MNXR145981_c6
   H2O + MNXM734046 → MNXM1 + MNXM9 + MNXM734043  (cytosol_6)

19699. MNXR145991_c6
   MNXM66 + MNXM736318 → MNXM1103302 + MNXM739996  (cytosol_6)
   Genes: HLX48_RS13985

19700. MNXR145983_c6
   H2O + MNXM739996 → MNXM1 + MNXM9 + MNXM739993  (cytosol_6)

19701. MNXR153182_c6
   2 MNXM1102072 + MNXM739993 → 2 MNXM1 + 2 MNXM1102167 + MNXM736954  (cytosol_6)
   Genes: HLX48_RS00005

19702. MNXR145993_c6
   MNXM66 + MNXM736454 → MNXM1103302 + MNXM739999  (cytosol_6)
   Genes: HLX48_RS13985

19703. MNXR145985_c6
   H2O + MNXM739999 → MNXM1 + MNXM9 + MNXM737494  (cytosol_6)

19704. MNXR135940_c6
   MNXM66 + MNXM736321 → MNXM1103302 + MNXM5269  (cytosol_6)
   Genes: HLX48_RS13985

19705. MNXR102567_c6
   H2O + MNXM5269 → MNXM9 + MNXM731815  (cytosol_6)
   Genes: HLX48_RS08475 or HLX48_RS10685

19706. MNXR135936_c6
   H2O + MNXM5269 → MNXM1 + MNXM9 + MNXM162552  (cytosol_6)

19707. MNXR136255_c6
   MNXM66 + MNXM8379 → MNXM1103302 + MNXM11392  (cytosol_6)
   Genes: HLX48_RS13985

19708. MNXR136261_c6
   H2O + MNXM11392 → MNXM1 + MNXM9 + MNXM5129  (cytosol_6)

19709. MNXR136256_c6
   MNXM66 + MNXM8377 → MNXM1103302 + MNXM11358  (cytosol_6)
   Genes: HLX48_RS13985

19710. MNXR136262_c6
   H2O + MNXM11358 → MNXM1 + MNXM9 + MNXM5124  (cytosol_6)

19711. MNXR136257_c6
   MNXM66 + MNXM8382 → MNXM1103302 + MNXM11398  (cytosol_6)
   Genes: HLX48_RS13985

19712. MNXR136263_c6
   H2O + MNXM11398 → MNXM1 + MNXM9 + MNXM5132  (cytosol_6)

19713. MNXR136258_c6
   MNXM66 + MNXM8381 → MNXM1103302 + MNXM11396  (cytosol_6)
   Genes: HLX48_RS13985

19714. MNXR136264_c6
   H2O + MNXM11396 → MNXM1 + MNXM9 + MNXM5131  (cytosol_6)

19715. MNXR136259_c6
   MNXM66 + MNXM8378 → MNXM1103302 + MNXM11360  (cytosol_6)
   Genes: HLX48_RS13985

19716. MNXR136265_c6
   H2O + MNXM11360 → MNXM1 + MNXM9 + MNXM5125  (cytosol_6)

19717. MNXR136260_c6
   MNXM66 + MNXM8380 → MNXM1103302 + MNXM11394  (cytosol_6)
   Genes: HLX48_RS13985

19718. MNXR136266_c6
   H2O + MNXM11394 → MNXM1 + MNXM9 + MNXM5130  (cytosol_6)

19719. MNXR137661_c6
   MNXM66 + MNXM1755 → MNXM77 + MNXM1843  (cytosol_6)
   Genes: HLX48_RS00155

19720. MNXR144907_c6
   MNXM66 + MNXM723089 → MNXM77 + MNXM13204  (cytosol_6)
   Genes: HLX48_RS00155

19721. MNXR137892_c6
   MNXM66 + MNXM740100 → MNXM77 + MNXM376  (cytosol_6)
   Genes: HLX48_RS00155

19722. MNXR151273_c6
   MNXM66 + MNXM728548 → MNXM740696 + MNXM734522  (cytosol_6)
   Genes: HLX48_RS03455

19723. MNXR136227_c6
   MNXM737787 + MNXM8380 → 2 MNXM1 + MNXM1103302 + MNXM11395  (cytosol_6)
   Genes: HLX48_RS12730

19724. MNXR136226_c6
   MNXM737787 + MNXM8378 → 2 MNXM1 + MNXM1103302 + MNXM11361  (cytosol_6)
   Genes: HLX48_RS12730

19725. MNXR147510_c6
   MNXM3 + MNXM1104787 → MNXM1 + MNXM40333 + MNXM1106095  (cytosol_6)
   Genes: HLX48_RS10705

19726. MNXR101937_c6_r
   MNXM40333 + MNXM394 → MNXM3 + MNXM152  (cytosol_6)
   Genes: HLX48_RS03470 or HLX48_RS11120

19727. MNXR96117_c6
   MNXM3 + MNXM432 → MNXM40333 + MNXM735047  (cytosol_6)
   Genes: HLX48_RS03470

19728. MNXR96118_c6_r
   MNXM40333 + MNXM344 → MNXM3 + MNXM436  (cytosol_6)
   Genes: HLX48_RS03470 or HLX48_RS11120

19729. MNXR97092_c6
   MNXM2902 + MNXM3 → MNXM1 + MNXM40333 + MNXM737414  (cytosol_6)
   Genes: HLX48_RS08915

19730. MNXR101938_c6_r
   MNXM40333 + MNXM452 → MNXM3 + MNXM572  (cytosol_6)
   Genes: HLX48_RS03470 or HLX48_RS11120

19731. MNXR97094_c6
   MNXM3132 + MNXM3 → MNXM1 + MNXM40333 + MNXM731668  (cytosol_6)
   Genes: HLX48_RS08915

19732. MNXR101939_c6_r
   MNXM40333 + MNXM360 → MNXM3 + MNXM411  (cytosol_6)
   Genes: HLX48_RS03470 or HLX48_RS11120

19733. MNXR97098_c6
   MNXM4217 + MNXM3 → MNXM1 + MNXM40333 + MNXM737489  (cytosol_6)
   Genes: HLX48_RS08915

19734. MNXR101940_c6_r
   MNXM40333 + MNXM286 → MNXM3 + MNXM735047  (cytosol_6)
   Genes: HLX48_RS03470 or HLX48_RS11120

19735. MNXR97213_c6
   MNXM3 + MNXM1627 → MNXM1 + MNXM40333 + MNXM90136  (cytosol_6)
   Genes: HLX48_RS08565

19736. MNXR189751_c6_r
   MNXM40333 + MNXM1103428 → MNXM3 + MNXM1104559  (cytosol_6)
   Genes: HLX48_RS11120

19737. MNXR153326_c6
   MNXM3 + MNXM736654 → MNXM40333 + MNXM436  (cytosol_6)
   Genes: HLX48_RS02515

19738. MNXR146894_c6_r
   MNXM40333 + MNXM729018 → MNXM3 + MNXM735704  (cytosol_6)
   Genes: HLX48_RS11120

19739. MNXR153330_c6
   MNXM3 + MNXM647 → MNXM1 + MNXM40333 + MNXM736654  (cytosol_6)

19740. MNXR145773_c6_r
   MNXM40333 + MNXM728062 → MNXM3 + MNXM2174  (cytosol_6)
   Genes: HLX48_RS11120

19741. MNXR145773_c6
   MNXM3 + MNXM2174 → MNXM40333 + MNXM728062  (cytosol_6)
   Genes: HLX48_RS11120

19742. MNXR108581_c6_r
   MNXM40333 + MNXM4296 → MNXM3 + MNXM1 + MNXM1137660  (cytosol_6)
   Genes: HLX48_RS02325

19743. MNXR97464_c6
   MNXM3 + MNXM935 → MNXM1 + MNXM40333 + MNXM1922  (cytosol_6)

19744. MNXR102031_c6
   H2O + MNXM1922 → MNXM9 + MNXM935  (cytosol_6)
   Genes: HLX48_RS04040 or HLX48_RS13605

19745. MNXR135312_c6_r
   MNXM40333 + MNXM93334 → MNXM3 + MNXM93335  (cytosol_6)
   Genes: HLX48_RS03160

19746. MNXR151238_c6
   MNXM3 + MNXM731178 → MNXM1 + MNXM40333 + MNXM732594  (cytosol_6)

19747. MNXR95859_c6_r
   MNXM3 + MNXM40333 → H2O + MNXM2412  (cytosol_6)
   Genes: HLX48_RS03720

19748. MNXR95859_c6
   H2O + MNXM2412 → MNXM3 + MNXM40333  (cytosol_6)
   Genes: HLX48_RS03720

19749. MNXR153621_c6
   MNXM3 + MNXM1091982 → MNXM40333 + MNXM9 + MNXM511  (cytosol_6)
   Genes: HLX48_RS12420

19750. MNXR136250_c6_r
   MNXM40333 + MNXM6573 → MNXM3 + MNXM7956  (cytosol_6)
   Genes: HLX48_RS08915

19751. MNXR100611_c6
   MNXM3 + MNXM962 → MNXM1 + MNXM40333 + MNXM960  (cytosol_6)
   Genes: HLX48_RS10445

19752. MNXR136252_c6_r
   MNXM40333 + MNXM6582 → MNXM3 + MNXM7960  (cytosol_6)
   Genes: HLX48_RS08915

19753. MNXR145194_c6
   MNXM3 + MNXM1105810 → MNXM1 + MNXM40333 + MNXM1107898  (cytosol_6)
   Genes: HLX48_RS04090

19754. MNXR97100_c6_r
   MNXM40333 + MNXM90511 → MNXM3775 + MNXM3  (cytosol_6)
   Genes: HLX48_RS08915

19755. MNXR97100_c6
   MNXM3775 + MNXM3 → MNXM40333 + MNXM90511  (cytosol_6)
   Genes: HLX48_RS08915

19756. MNXR188232_c6_r
   MNXM40333 + MNXM1104341 → MNXM1108522 + MNXM2680  (cytosol_6)
   Genes: HLX48_RS12395 and HLX48_RS11265

19757. MNXR188232_c6
   MNXM1108522 + MNXM2680 → MNXM40333 + MNXM1104341  (cytosol_6)
   Genes: HLX48_RS12395 and HLX48_RS11265

19758. MNXR136249_c6_r
   MNXM40333 + MNXM6580 → MNXM3 + MNXM7958  (cytosol_6)
   Genes: HLX48_RS08915

19759. MNXR145237_c6
   MNXM3 + MNXM728662 → MNXM1 + MNXM728294 + MNXM727068  (cytosol_6)
   Genes: HLX48_RS03735

19760. MNXR151976_c6
   MNXM421 + MNXM727068 → MNXM11 + MNXM722728  (cytosol_6)
   Genes: HLX48_RS11950

19761. MNXR188265_c6
   MNXM3 + MNXM1102163 → 2 MNXM1 + MNXM40333 + MNXM77 + MNXM244  (cytosol_6)
   Genes: HLX48_RS14285

19762. MNXR136253_c6_r
   MNXM40333 + MNXM6574 → MNXM3 + MNXM7957  (cytosol_6)
   Genes: HLX48_RS08915

19763. MNXR101882_c6
   MNXM3 + MNXM8 → MNXM1 + MNXM40333 + MNXM5  (cytosol_6)
   Genes: HLX48_RS08650

19764. MNXR136251_c6_r
   MNXM40333 + MNXM6583 → MNXM3 + MNXM7961  (cytosol_6)
   Genes: HLX48_RS08915

19765. MNXR190938_c6
   MNXM3 + H2O + MNXM37 + MNXM1103300 → MNXM1 + MNXM11 + MNXM728294 + MNXM8 + MNXM741173  (cytosol_6)
   Genes: HLX48_RS13130

19766. MNXR102221_c6
   MNXM741173 + MNXM817 → MNXM730 + MNXM741175  (cytosol_6)
   Genes: HLX48_RS05000

19767. MNXR105361_c6
   MNXM741173 + MNXM1105116 → H2O + MNXM11629  (cytosol_6)
   Genes: HLX48_RS02645

19768. MNXR105361_c6_r
   H2O + MNXM11629 → MNXM741173 + MNXM1105116  (cytosol_6)
   Genes: HLX48_RS02645

19769. MNXR97074_c6
   MNXM741173 + MNXM361 → MNXM840 + MNXM20  (cytosol_6)
   Genes: HLX48_RS04215 or HLX48_RS04610 or HLX48_RS07475

19770. MNXR111772_c6
   MNXM3 + MNXM20 + MNXM60 → MNXM1 + MNXM40333 + MNXM9 + MNXM1093495  (cytosol_6)
   Genes: HLX48_RS01155 or HLX48_RS02180 and HLX48_RS01370

19771. MNXR173295_c6
   MNXM735438 + MNXM20 + MNXM738927 → MNXM25 + MNXM13 + MNXM1105736  (cytosol_6)
   Genes: HLX48_RS03945 or HLX48_RS13845 or HLX48_RS14325

19772. MNXR148083_c6
   MNXM733010 + MNXM20 → MNXM741173 + MNXM1106168  (cytosol_6)
   Genes: HLX48_RS03985 or HLX48_RS05015 or HLX48_RS06730 or HLX48_RS08750 or HLX48_RS09450 or HLX48_RS13100

19773. MNXR148083_c6_r
   MNXM741173 + MNXM1106168 → MNXM733010 + MNXM20  (cytosol_6)
   Genes: HLX48_RS03985 or HLX48_RS05015 or HLX48_RS06730 or HLX48_RS08750 or HLX48_RS09450 or HLX48_RS13100

19774. MNXR102169_c6_r
   MNXM759 + MNXM20 → MNXM741173 + MNXM1514  (cytosol_6)
   Genes: HLX48_RS03145

19775. MNXR95923_c6
   MNXM741173 + MNXM276 → MNXM20 + MNXM738804  (cytosol_6)
   Genes: HLX48_RS05015

19776. MNXR97074_c6_r
   MNXM840 + MNXM20 → MNXM741173 + MNXM361  (cytosol_6)
   Genes: HLX48_RS04215 or HLX48_RS04610 or HLX48_RS07475

19777. MNXR135408_c6
   MNXM3 + MNXM741173 + MNXM33047 → MNXM1 + MNXM40333 + MNXM9 + MNXM723237  (cytosol_6)
   Genes: HLX48_RS11845

19778. MNXR145083_c6
   MNXM3 + MNXM741173 + MNXM90886 → MNXM1 + MNXM11 + MNXM728294 + MNXM731037  (cytosol_6)
   Genes: HLX48_RS09110

19779. MNXR137140_c6_r
   MNXM29 + MNXM741173 → H2O + MNXM8667  (cytosol_6)
   Genes: HLX48_RS10760

19780. MNXR137140_c6
   H2O + MNXM8667 → MNXM29 + MNXM741173  (cytosol_6)
   Genes: HLX48_RS10760

19781. MNXR145098_c6
   MNXM3 + MNXM29 + MNXM90340 → MNXM1 + MNXM11 + MNXM728294 + MNXM741183  (cytosol_6)
   Genes: HLX48_RS11250 and HLX48_RS11255

19782. MNXR123321_c6_r
   MNXM29 + MNXM734590 → MNXM1802  (cytosol_6)
   Genes: HLX48_RS01815

19783. MNXR137145_c6_r
   MNXM29 + MNXM1107821 → H2O + MNXM8664  (cytosol_6)
   Genes: HLX48_RS10760

19784. MNXR137145_c6
   H2O + MNXM8664 → MNXM29 + MNXM1107821  (cytosol_6)
   Genes: HLX48_RS10760

19785. MNXR153029_c6
   MNXM3 + MNXM1107821 + MNXM90665 → MNXM1 + MNXM11 + MNXM728294 + MNXM741178  (cytosol_6)

19786. MNXR154646_c6_r
   MNXM29 + MNXM1108206 → H2O + MNXM731368  (cytosol_6)
   Genes: HLX48_RS10760

19787. MNXR154646_c6
   H2O + MNXM731368 → MNXM29 + MNXM1108206  (cytosol_6)
   Genes: HLX48_RS10760

19788. MNXR96099_c6
   MNXM1108206 → MNXM729302 + MNXM737340  (cytosol_6)
   Genes: HLX48_RS00120

19789. MNXR153042_c6
   MNXM3 + MNXM1108206 + MNXM90752 → MNXM1 + MNXM11 + MNXM728294 + MNXM730168  (cytosol_6)
   Genes: HLX48_RS08280

19790. MNXR96097_c6_r
   MNXM1108206 → MNXM974  (cytosol_6)
   Genes: HLX48_RS02125

19791. MNXR96097_c6
   MNXM974 → MNXM1108206  (cytosol_6)
   Genes: HLX48_RS02125

19792. MNXR154653_c6_r
   MNXM29 + MNXM37 → H2O + MNXM1093059  (cytosol_6)
   Genes: HLX48_RS10760

19793. MNXR154653_c6
   H2O + MNXM1093059 → MNXM29 + MNXM37  (cytosol_6)
   Genes: HLX48_RS10760

19794. MNXR154657_c6_r
   MNXM29 + MNXM738804 → H2O + MNXM1093061  (cytosol_6)
   Genes: HLX48_RS10760

19795. MNXR154657_c6
   H2O + MNXM1093061 → MNXM29 + MNXM738804  (cytosol_6)
   Genes: HLX48_RS10760

19796. MNXR152181_c6_r
   MNXM29 + MNXM741664 → H2O + MNXM739791  (cytosol_6)
   Genes: HLX48_RS13090 or HLX48_RS08040 or HLX48_RS11205 or HLX48_RS08040

19797. MNXR152181_c6
   H2O + MNXM739791 → MNXM29 + MNXM741664  (cytosol_6)
   Genes: HLX48_RS13090 or HLX48_RS08040 or HLX48_RS11205 or HLX48_RS08040

19798. MNXR137157_c6_r
   MNXM29 + MNXM738068 → H2O + MNXM737701  (cytosol_6)
   Genes: HLX48_RS13090 or HLX48_RS08040 or HLX48_RS11205 or HLX48_RS08040

19799. MNXR137157_c6
   H2O + MNXM737701 → MNXM29 + MNXM738068  (cytosol_6)
   Genes: HLX48_RS13090 or HLX48_RS08040 or HLX48_RS11205 or HLX48_RS08040

19800. MNXR191114_c6_r
   MNXM29 + MNXM1106761 → H2O + MNXM126241  (cytosol_6)
   Genes: HLX48_RS13090 or HLX48_RS08040 or HLX48_RS11205 or HLX48_RS08040

19801. MNXR191114_c6
   H2O + MNXM126241 → MNXM29 + MNXM1106761  (cytosol_6)
   Genes: HLX48_RS13090 or HLX48_RS08040 or HLX48_RS11205 or HLX48_RS08040

19802. MNXR191144_c6
   H2O + MNXM8 + MNXM1106761 → MNXM1 + MNXM729302 + MNXM10 + MNXM404  (cytosol_6)
   Genes: HLX48_RS08310

19803. MNXR192686_c6_r
   MNXM741173 + MNXM404 → MNXM20 + MNXM1106761  (cytosol_6)
   Genes: HLX48_RS11210

19804. MNXR95923_c6_r
   MNXM20 + MNXM738804 → MNXM741173 + MNXM276  (cytosol_6)
   Genes: HLX48_RS05015

19805. MNXR95904_c6_r
   MNXM741173 + MNXM1410 → MNXM792 + MNXM20  (cytosol_6)
   Genes: HLX48_RS08610

19806. MNXR100288_c6_r
   MNXM741173 → MNXM331  (cytosol_6)
   Genes: HLX48_RS06665

19807. MNXR146663_c6
   MNXM3 + MNXM331 + MNXM732162 → MNXM1 + MNXM40333 + MNXM9 + MNXM741612  (cytosol_6)
   Genes: HLX48_RS04945

19808. MNXR147821_c6
   MNXM3 + MNXM529 + MNXM741612 → MNXM1 + MNXM40333 + MNXM9 + MNXM1446  (cytosol_6)
   Genes: HLX48_RS04930

19809. MNXR148841_c6
   MNXM3 + MNXM1104679 + MNXM1446 → MNXM1 + MNXM40333 + MNXM9 + MNXM732168  (cytosol_6)
   Genes: HLX48_RS04935

19810. MNXR155472_c6_r
   MNXM421 + MNXM331 → H2O + MNXM1 + MNXM1092497  (cytosol_6)

19811. MNXR96230_c6_r
   MNXM741173 + MNXM732866 → MNXM20 + MNXM199  (cytosol_6)
   Genes: HLX48_RS11210

19812. MNXR95160_c6_r
   MNXM741173 + MNXM263 → MNXM20 + MNXM268  (cytosol_6)
   Genes: HLX48_RS01470 or HLX48_RS08610

19813. MNXR100134_c6_r
   MNXM741173 + MNXM162546 → H2O + MNXM734248  (cytosol_6)
   Genes: HLX48_RS02645

19814. MNXR100134_c6
   H2O + MNXM734248 → MNXM741173 + MNXM162546  (cytosol_6)
   Genes: HLX48_RS02645

19815. MNXR148422_c6_r
   MNXM162546 + MNXM2091 → MNXM734248 + MNXM735848  (cytosol_6)
   Genes: HLX48_RS02645

19816. MNXR148422_c6
   MNXM734248 + MNXM735848 → MNXM162546 + MNXM2091  (cytosol_6)
   Genes: HLX48_RS02645

19817. MNXR151409_c6_r
   MNXM741173 + MNXM305 → MNXM20 + MNXM732376  (cytosol_6)
   Genes: HLX48_RS01470 or HLX48_RS08610

19818. MNXR149850_c6_r
   MNXM741173 + MNXM737312 → MNXM20 + MNXM696  (cytosol_6)
   Genes: HLX48_RS03985

19819. MNXR104380_c6
   MNXM738068 + MNXM820 → MNXM1 + MNXM25 + MNXM319  (cytosol_6)
   Genes: HLX48_RS02840

19820. MNXR96469_c6
   H2O + MNXM319 → MNXM729302 + MNXM23 + MNXM123  (cytosol_6)
   Genes: HLX48_RS02840

19821. MNXR145603_c6
   MNXM123 + MNXM733156 → MNXM738804 + MNXM1103841  (cytosol_6)

19822. MNXR136766_c6
   MNXM1102072 + MNXM1103841 → MNXM1 + MNXM1102167 + MNXM733156  (cytosol_6)
   Genes: HLX48_RS06780

19823. MNXR112794_c6
   MNXM733066 + MNXM733156 → MNXM1103841 + MNXM1676  (cytosol_6)
   Genes: HLX48_RS11410

19824. MNXR112794_c6_r
   MNXM1103841 + MNXM1676 → MNXM733066 + MNXM733156  (cytosol_6)
   Genes: HLX48_RS11410

19825. MNXR188840_c6
   MNXM3 + H2O + MNXM1676 → MNXM1 + MNXM9 + MNXM11 + MNXM1104411  (cytosol_6)
   Genes: HLX48_RS11370

19826. MNXR112153_c6
   MNXM123 → MNXM1 + MNXM124865 + MNXM1454  (cytosol_6)
   Genes: HLX48_RS02840 or HLX48_RS11865

19827. MNXR104382_c6
   MNXM124865 + MNXM820 → MNXM25 + MNXM123  (cytosol_6)
   Genes: HLX48_RS11865

19828. MNXR190611_c6_r
   MNXM1105760 + MNXM123 → H2O + MNXM1102167  (cytosol_6)
   Genes: HLX48_RS11360

19829. MNXR138148_c6_r
   MNXM124865 + MNXM304 → MNXM1020 + 2 MNXM1107418  (cytosol_6)

19830. MNXR144570_c6
   2 MNXM1102072 + MNXM1020 + MNXM1107418 + 2 MNXM169 → 2 MNXM1103313 + 2 MNXM738804 + MNXM304 + 2 MNXM178  (cytosol_6)
   Genes: HLX48_RS01095

19831. MNXR190726_c6
   MNXM3 + MNXM304 → MNXM11 + MNXM1104306  (cytosol_6)
   Genes: HLX48_RS14765

19832. MNXR142232_c6
   MNXM1104306 + MNXM729239 → MNXM1 + MNXM728294 + MNXM96075  (cytosol_6)
   Genes: HLX48_RS14765

19833. MNXR153113_c6
   MNXM3 + MNXM60 + MNXM96075 → MNXM1 + MNXM40333 + MNXM9 + MNXM738259  (cytosol_6)
   Genes: HLX48_RS01155 or HLX48_RS02180

19834. MNXR108967_c6
   MNXM3 + MNXM304 + MNXM96174 → MNXM1 + MNXM11 + MNXM728294 + MNXM1905  (cytosol_6)
   Genes: HLX48_RS14765

19835. MNXR174220_c6
   2 MNXM1102072 + MNXM738068 + MNXM1020 → 2 MNXM1103313 + MNXM1105732 + 2 MNXM738804 + MNXM304  (cytosol_6)
   Genes: HLX48_RS01095

19836. MNXR137144_c6_r
   MNXM1105732 + MNXM142 → H2O + MNXM8264  (cytosol_6)
   Genes: HLX48_RS13090 or HLX48_RS08040 or HLX48_RS11205 or HLX48_RS08040

19837. MNXR137144_c6
   H2O + MNXM8264 → MNXM1105732 + MNXM142  (cytosol_6)
   Genes: HLX48_RS13090 or HLX48_RS08040 or HLX48_RS11205 or HLX48_RS08040

19838. MNXR103402_c6
   MNXM8 + MNXM142 → MNXM1 + MNXM10 + MNXM114087  (cytosol_6)
   Genes: HLX48_RS10810

19839. MNXR104714_c6
   MNXM142 → MNXM729302 + MNXM159  (cytosol_6)
   Genes: HLX48_RS09680 or HLX48_RS12415

19840. MNXR146548_c6
   MNXM3 + MNXM142 + MNXM90883 → 2 MNXM1 + MNXM11 + MNXM728294 + MNXM741236  (cytosol_6)
   Genes: HLX48_RS05095

19841. MNXR96994_c6
   H2O + MNXM738068 → MNXM1 + MNXM729302 + MNXM23 + MNXM124865  (cytosol_6)
   Genes: HLX48_RS02840 or HLX48_RS11865

19842. MNXR134353_c6
   MNXM738068 + MNXM739517 → MNXM1 + MNXM26 + MNXM729663  (cytosol_6)
   Genes: HLX48_RS02840 or HLX48_RS11865

19843. MNXR111417_c6_r
   MNXM26 + MNXM738113 → MNXM1 + MNXM1104266 + MNXM5523  (cytosol_6)
   Genes: HLX48_RS07160 and HLX48_RS07155

19844. MNXR111669_c6_r
   MNXM26 + MNXM733979 → MNXM2078  (cytosol_6)
   Genes: HLX48_RS02175

19845. MNXR111669_c6
   MNXM2078 → MNXM26 + MNXM733979  (cytosol_6)
   Genes: HLX48_RS02175

19846. MNXR116529_c6_r
   MNXM26 + MNXM3159 → MNXM1 + MNXM1104266 + MNXM733230  (cytosol_6)
   Genes: HLX48_RS09855

19847. MNXR173359_c6_r
   MNXM26 + MNXM3159 → MNXM1 + MNXM1104266 + MNXM733231  (cytosol_6)
   Genes: HLX48_RS09855

19848. MNXR151548_c6
   H2O + MNXM729663 → MNXM729302 + MNXM159 + MNXM738068  (cytosol_6)
   Genes: HLX48_RS02840 or HLX48_RS11865

19849. MNXR103120_c6
   MNXM3 + MNXM738068 + MNXM735771 → 2 MNXM1 + MNXM11 + MNXM728294 + MNXM730898  (cytosol_6)
   Genes: HLX48_RS12490

19850. MNXR177585_c6
   MNXM738068 + MNXM683581 → MNXM1105732 + MNXM683582  (cytosol_6)
   Genes: HLX48_RS09785 or HLX48_RS11130

19851. MNXR177586_c6
   2 MNXM169 + MNXM683582 + MNXM8251 → MNXM728294 + 2 MNXM178 + MNXM683581 + MNXM730271  (cytosol_6)
   Genes: HLX48_RS09785 or HLX48_RS11130

19852. MNXR147683_c6_r
   MNXM738068 + MNXM820 → MNXM1 + MNXM25 + MNXM729663  (cytosol_6)
   Genes: HLX48_RS02840 or HLX48_RS11865

19853. MNXR151505_c6
   H2O + MNXM729663 → MNXM729302 + MNXM23 + MNXM123  (cytosol_6)
   Genes: HLX48_RS02840 or HLX48_RS11865

19854. MNXR146001_c6
   MNXM3 + MNXM741664 + MNXM90753 → MNXM1 + MNXM11 + MNXM728294 + MNXM741197  (cytosol_6)
   Genes: HLX48_RS05070 and HLX48_RS05075

19855. MNXR188249_c6
   MNXM37 + MNXM1408 → MNXM1 + MNXM741173 + MNXM1103365 + MNXM1422  (cytosol_6)
   Genes: HLX48_RS14520 or HLX48_RS14530 or (HLX48_RS14520 and HLX48_RS14530)

19856. MNXR100813_c6
   MNXM1422 → H2O + MNXM1456  (cytosol_6)
   Genes: HLX48_RS14535

19857. MNXR100030_c6
   H2O + MNXM37 → MNXM729302 + MNXM741173  (cytosol_6)
   Genes: HLX48_RS14225 and HLX48_RS14230 and HLX48_RS14530

19858. MNXR145063_c6
   MNXM3 + MNXM37 + MNXM71 → MNXM1 + MNXM11 + MNXM728294 + MNXM741207  (cytosol_6)
   Genes: HLX48_RS06840

19859. MNXR158027_c6
   MNXM8 + MNXM1091781 → MNXM1 + MNXM10 + MNXM1091873  (cytosol_6)
   Genes: HLX48_RS00950 or HLX48_RS05685

19860. MNXR145162_c6
   MNXM8 + MNXM1104724 → MNXM1 + MNXM10 + MNXM1093448  (cytosol_6)
   Genes: HLX48_RS00950 or HLX48_RS05685

19861. MNXR188203_c6
   MNXM8 + MNXM1104681 → MNXM1 + MNXM10 + MNXM1104685  (cytosol_6)
   Genes: HLX48_RS00950 or HLX48_RS05685

19862. MNXR188205_c6
   MNXM8 + MNXM1104711 → MNXM1 + MNXM10 + MNXM1104695  (cytosol_6)
   Genes: HLX48_RS00950 or HLX48_RS05685

19863. MNXR188207_c6
   MNXM8 + MNXM1104726 → MNXM1 + MNXM10 + MNXM1103776  (cytosol_6)
   Genes: HLX48_RS00950 or HLX48_RS05685

19864. MNXR145262_c6
   H2O + MNXM8 + MNXM732487 → MNXM1 + MNXM10 + MNXM174  (cytosol_6)
   Genes: HLX48_RS02450 or HLX48_RS02660 or (HLX48_RS07420 and HLX48_RS07425)

19865. MNXR146741_c6
   H2O + MNXM735438 + MNXM174 → MNXM732620 + MNXM1105965  (cytosol_6)
   Genes: HLX48_RS07420 and HLX48_RS07425

19866. MNXR146721_c6
   H2O + MNXM735438 + MNXM1105965 → MNXM1 + MNXM732620 + MNXM1137  (cytosol_6)

19867. MNXR110012_c6
   H2O + MNXM1137 → MNXM1 + MNXM13 + MNXM114184  (cytosol_6)

19868. MNXR100652_c6
   H2O + MNXM1137 → MNXM1 + MNXM1805  (cytosol_6)
   Genes: HLX48_RS01880

19869. MNXR110387_c6
   MNXM1805 → MNXM13 + MNXM114184  (cytosol_6)

19870. MNXR134600_c6
   H2O + MNXM1137 → MNXM1 + MNXM13 + MNXM738834  (cytosol_6)

19871. MNXR95769_c6
   H2O + MNXM738834 → MNXM1 + MNXM584  (cytosol_6)
   Genes: HLX48_RS01895

19872. MNXR100878_c6
   MNXM8 + MNXM741109 → MNXM1 + MNXM10 + MNXM1602  (cytosol_6)
   Genes: HLX48_RS00855 or HLX48_RS01790

19873. MNXR191290_c6
   MNXM8 + MNXM90126 → MNXM1 + MNXM10 + MNXM1107898  (cytosol_6)

19874. MNXR101339_c6
   MNXM8 + MNXM1608 → MNXM10 + MNXM13 + MNXM23  (cytosol_6)
   Genes: HLX48_RS01645 or HLX48_RS01790

19875. MNXR145755_c6
   H2O + MNXM8 → 2 MNXM1 + MNXM728294 + MNXM355  (cytosol_6)
   Genes: HLX48_RS01445 or HLX48_RS06485 or HLX48_RS10520

19876. MNXR101969_c6
   H2O + MNXM355 → MNXM729302 + MNXM1108016  (cytosol_6)
   Genes: HLX48_RS01315

19877. MNXR188509_c6
   H2O + MNXM355 → MNXM9 + MNXM1101283  (cytosol_6)
   Genes: HLX48_RS04040

19878. MNXR106899_c6
   H2O + MNXM1101283 → MNXM1 + MNXM1108051 + MNXM216  (cytosol_6)

19879. MNXR101977_c6
   H2O + MNXM216 → MNXM729302 + MNXM274  (cytosol_6)
   Genes: HLX48_RS04640

19880. MNXR188489_c6
   MNXM3 + H2O + MNXM1104453 + MNXM274 → MNXM1 + MNXM40333 + MNXM9 + MNXM11 + MNXM1108016  (cytosol_6)
   Genes: HLX48_RS04645

19881. MNXR173174_c6
   H2O + MNXM1101283 → MNXM1 + MNXM216 + MNXM3548  (cytosol_6)

19882. MNXR102527_c6
   MNXM8 + MNXM727604 → MNXM1 + MNXM10 + MNXM541  (cytosol_6)
   Genes: HLX48_RS04445

19883. MNXR123320_c6
   H2O + MNXM541 → MNXM9 + MNXM392  (cytosol_6)
   Genes: HLX48_RS10515

19884. MNXR100692_c6
   MNXM392 → MNXM475  (cytosol_6)
   Genes: HLX48_RS01605 or HLX48_RS01915

19885. MNXR100692_c6_r
   MNXM475 → MNXM392  (cytosol_6)
   Genes: HLX48_RS01605 or HLX48_RS01915

19886. MNXR145234_c6
   2 H2O + MNXM8 + MNXM848 → MNXM1 + MNXM10 + MNXM733010  (cytosol_6)
   Genes: HLX48_RS15025

19887. MNXR146427_c6
   MNXM8 + MNXM739346 → MNXM1 + MNXM10 + MNXM740871  (cytosol_6)
   Genes: HLX48_RS00015 or HLX48_RS02945

19888. MNXR100097_c6
   MNXM8 + 2 MNXM490899 → MNXM1 + MNXM10 + MNXM729383  (cytosol_6)
   Genes: HLX48_RS07485

19889. MNXR135185_c6_r
   MNXM729383 + MNXM18682 → 2 MNXM490899 + MNXM6293  (cytosol_6)

19890. MNXR100136_c6
   H2O + MNXM490899 → MNXM741173 + MNXM683  (cytosol_6)
   Genes: HLX48_RS02645

19891. MNXR95828_c6
   H2O + MNXM683 → MNXM29 + MNXM738068  (cytosol_6)
   Genes: HLX48_RS03870 or HLX48_RS10255 or HLX48_RS10760 or HLX48_RS11130 or HLX48_RS11205 or HLX48_RS13090

19892. MNXR147201_c6_r
   MNXM683 + MNXM730665 → MNXM490899 + MNXM381  (cytosol_6)
   Genes: HLX48_RS02645

19893. MNXR147201_c6
   MNXM490899 + MNXM381 → MNXM683 + MNXM730665  (cytosol_6)
   Genes: HLX48_RS02645

19894. MNXR135185_c6
   2 MNXM490899 + MNXM6293 → MNXM729383 + MNXM18682  (cytosol_6)

19895. MNXR145127_c6_r
   MNXM729383 + MNXM741339 → 2 MNXM490899 + MNXM729081  (cytosol_6)

19896. MNXR100782_c6
   MNXM8 + MNXM89661 → MNXM10 + MNXM13 + MNXM20  (cytosol_6)
   Genes: HLX48_RS00855 or HLX48_RS01645 or HLX48_RS01790 or HLX48_RS08000

19897. MNXR151547_c6
   MNXM8 + MNXM729371 → MNXM10 + MNXM13 + MNXM731896  (cytosol_6)
   Genes: HLX48_RS07115

19898. MNXR106779_c6
   MNXM8 + MNXM725944 → MNXM10 + MNXM13 + MNXM159  (cytosol_6)
   Genes: HLX48_RS00855 or HLX48_RS01645 or HLX48_RS01790

19899. MNXR147168_c6
   H2O + MNXM8 + MNXM735455 → 2 MNXM1 + MNXM10 + MNXM1107769  (cytosol_6)
   Genes: HLX48_RS07615

19900. MNXR101019_c6
   H2O + MNXM8 + MNXM909 → 2 MNXM1 + MNXM10 + MNXM731834  (cytosol_6)
   Genes: HLX48_RS01130 or HLX48_RS01630 or HLX48_RS01780 or HLX48_RS04010 or HLX48_RS04220 or HLX48_RS04615 or HLX48_RS04805 or HLX48_RS08190 or HLX48_RS08755 or HLX48_RS08905 or HLX48_RS12920

19901. MNXR101039_c6
   MNXM731834 + MNXM232 → MNXM23 + MNXM191  (cytosol_6)
   Genes: HLX48_RS01840 and HLX48_RS01845 and HLX48_RS01850

19902. MNXR101008_c6
   MNXM8 + MNXM909 → MNXM1 + MNXM10 + MNXM310  (cytosol_6)
   Genes: HLX48_RS02275

19903. MNXR147830_c6
   MNXM8 + MNXM735592 → MNXM1 + MNXM10 + MNXM1092863  (cytosol_6)
   Genes: HLX48_RS11795

19904. MNXR145020_c6
   2 H2O + MNXM8 + MNXM1105901 → 3 MNXM1 + MNXM10 + MNXM1107695  (cytosol_6)
   Genes: HLX48_RS01130 or HLX48_RS01630 or HLX48_RS01780 or HLX48_RS04010 or HLX48_RS04220 or HLX48_RS04615 or HLX48_RS04805 or HLX48_RS08190 or HLX48_RS08755 or HLX48_RS08905 or HLX48_RS12920

19905. MNXR104876_c6
   H2O + MNXM8 + MNXM940 → 2 MNXM1 + MNXM10 + MNXM738927  (cytosol_6)
   Genes: HLX48_RS01130 or HLX48_RS01630 or HLX48_RS01780 or HLX48_RS04010 or HLX48_RS04220 or HLX48_RS04615 or HLX48_RS04805 or HLX48_RS08190 or HLX48_RS08755 or HLX48_RS08905 or HLX48_RS12920